androstenedione degradation in an organism or community that the file does not name
Subsystem of GCA_030296915.1 (dienerlab/2026_strain_course), a genome-scale metabolic model of an organism or community that the file does not name. It holds 38 reactions and 2 genes.

1. Succinyl-CoA:acetyl-CoA C-acyltransferase, EC 2.3.1.16, 2.3.1.9
   CoA + 3-Oxoadipyl-CoA → Acetyl-CoA + Succinyl-CoA  (cytosol)
   Genes: AP028031_1_1643

2. acetyl-CoA:propanoyl-CoA 2-C-acetyltransferase, EC 2.3.1.16, 2.3.1.9
   Acetyl-CoA + Propionyl-CoA ⇌ CoA + 2-Methylacetoacetyl-CoA  (cytosol)
   Genes: AP028031_1_1643

3. butanoyl-CoA:acetyl-CoA C-butanoyltransferase, EC 2.3.1.16, 2.3.1.9
   Acetyl-CoA + Butyryl-CoA ⇌ CoA + 3-Oxohexanoyl-CoA  (cytosol)
   Genes: AP028031_1_1643

4. (S)-Hydroxyhexanoyl-CoA:NAD+ oxidoreductase, EC 1.1.1.35
   NAD + (S)-Hydroxyhexanoyl-CoA ⇌ H+ + NADH + 3-Oxohexanoyl-CoA  (cytosol)
   Genes: AP028031_1_1641

5. Octanoyl-CoA:acetyl-CoA C-acyltransferase, EC 2.3.1.16, 2.3.1.9
   Acetyl-CoA + Octanoyl-CoA ⇌ CoA + 3-Oxodecanoyl-CoA  (cytosol)
   Genes: AP028031_1_1643

6. (S)-Hydroxydecanoyl-CoA:NAD+ oxidoreductase, EC 1.1.1.35
   NAD + (S)-Hydroxydecanoyl-CoA ⇌ H+ + NADH + 3-Oxodecanoyl-CoA  (cytosol)
   Genes: AP028031_1_1641

7. myristoyl-CoA:acetylCoA C-myristoyltransferase, EC 2.3.1.16, 2.3.1.9
   Acetyl-CoA + Myristoyl-CoA ⇌ CoA + 3-Oxopalmitoyl-CoA  (cytosol)
   Genes: AP028031_1_1643

8. (S)-3-Hydroxyhexadecanoyl-CoA:NAD+ oxidoreductase, EC 1.1.1.35
   NAD + (S)-3-Hydroxyhexadecanoyl-CoA ⇌ H+ + NADH + 3-Oxopalmitoyl-CoA  (cytosol)
   Genes: AP028031_1_1641

9. Decanoyl-CoA:acetyl-CoA C-acyltransferase, EC 2.3.1.16, 2.3.1.9
   Acetyl-CoA + Decanoyl-CoA ⇌ CoA + 3-Oxododecanoyl-CoA  (cytosol)
   Genes: AP028031_1_1643

10. (S)-3-Hydroxydodecanoyl-CoA:NAD+ oxidoreductase, EC 1.1.1.35
   NAD + (S)-3-Hydroxydodecanoyl-CoA ⇌ H+ + NADH + 3-Oxododecanoyl-CoA  (cytosol)
   Genes: AP028031_1_1641

11. Hexanoyl-CoA:acetyl-CoA C-acyltransferase, EC 2.3.1.16, 2.3.1.9
   Acetyl-CoA + Hexanoyl-CoA ⇌ CoA + 3-Oxooctanoyl-CoA  (cytosol)
   Genes: AP028031_1_1643

12. (S)-Hydroxyoctanoyl-CoA:NAD+ oxidoreductase, EC 1.1.1.35
   NAD + (S)-Hydroxyoctanoyl-CoA ⇌ H+ + NADH + 3-Oxooctanoyl-CoA  (cytosol)
   Genes: AP028031_1_1641

13. rxn03796, EC 2.3.1.16, 2.3.1.9
   CoA + Benzoyl acetyl-CoA ⇌ H+ + Acetyl-CoA + Benzoyl-CoA  (cytosol)
   Genes: AP028031_1_1643

14. Acyl-CoA:acetyl-CoA C-acyltransferase, EC 2.3.1.16, 2.3.1.9
   Acetyl-CoA + Acyl-CoA ⇌ CoA + 3-Oxoacyl-CoA  (cytosol)
   Genes: AP028031_1_1643

15. (3S)-3-Hydroxyacyl-CoA:NAD+ oxidoreductase, EC 1.1.1.35
   NAD + (S)-3-Hydroxyacyl-CoA ⇌ H+ + NADH + 3-Oxoacyl-CoA  (cytosol)
   Genes: AP028031_1_1641

16. Lauroyl-CoA:acetyl-CoA C-acyltransferase, EC 2.3.1.16, 2.3.1.9
   Acetyl-CoA + Lauroyl-CoA ⇌ CoA + 3-Oxotetradecanoyl-CoA  (cytosol)
   Genes: AP028031_1_1643

17. (S)-3-Hydroxytetradecanoyl-CoA:NAD+ oxidoreductase, EC 1.1.1.35
   H+ + NADH + 3-Oxotetradecanoyl-CoA → NAD + (S)-3-Hydroxytetradecanoyl-CoA  (cytosol)
   Genes: AP028031_1_1641

18. rxn07681, EC 2.3.1.16, 2.3.1.9
   Acetyl-CoA + OPC6-CoA ⇌ CoA + 3-Oxo-OPC8-CoA  (cytosol)
   Genes: AP028031_1_1643

19. rxn07680, EC 1.1.1.35
   NAD + 3-Hydroxy-OPC8-CoA ⇌ H+ + NADH + 3-Oxo-OPC8-CoA  (cytosol)
   Genes: AP028031_1_1641

20. rxn07685, EC 2.3.1.16, 2.3.1.9
   Acetyl-CoA + OPC4-CoA ⇌ CoA + 3-Oxo-OPC6-CoA  (cytosol)
   Genes: AP028031_1_1643

21. rxn07684, EC 1.1.1.35
   NAD + 3-Hydroxy-OPC6-CoA ⇌ H+ + NADH + 3-Oxo-OPC6-CoA  (cytosol)
   Genes: AP028031_1_1641

22. rxn07689, EC 2.3.1.16, 2.3.1.9
   Acetyl-CoA + (+)-7-Isojasmonic acid CoA ⇌ CoA + 3-Oxo-OPC4-CoA  (cytosol)
   Genes: AP028031_1_1643

23. rxn07688, EC 1.1.1.35
   NAD + 3-Hydroxy-OPC4-CoA ⇌ H+ + NADH + 3-Oxo-OPC4-CoA  (cytosol)
   Genes: AP028031_1_1641

24. rxn07727, EC 2.3.1.16, 2.3.1.9
   Acetyl-CoA + (4Z,7Z,10Z,13Z,16Z,19Z)-Docosahexaenoyl-CoA ⇌ CoA + (6Z,9Z,12Z,15Z,18Z,21Z)-3-Oxotetracosahexa-6,9,12,15,18,21-enoyl-CoA  (cytosol)
   Genes: AP028031_1_1643

25. rxn07743, EC 2.3.1.16, 2.3.1.9
   Acetyl-CoA + (4Z,7Z,10Z,13Z,16Z)-Docosapentaenoyl-CoA ⇌ CoA + (6Z,9Z,12Z,15Z,18Z)-3-Oxotetracosapenta-6,9,12,15,18-enoyl-CoA  (cytosol)
   Genes: AP028031_1_1643

26. 7-methyl-3-oxo-6-octenoyl-CoA:acetyl-CoA C-acyltransferase, EC 2.3.1.16, 2.3.1.9
   CoA + 7-Methyl-3-oxo-6-octenoyl-CoA ⇌ Acetyl-CoA + 5-Methylhex-4-enoyl-CoA  (cytosol)
   Genes: AP028031_1_1643

27. 3-methylcrotonyl-CoA:acetyl-CoA C-acyltransferase, EC 2.3.1.16, 2.3.1.9
   CoA + 5-Methyl-3-oxo-4-hexenoyl-CoA ⇌ H+ + Acetyl-CoA + Dimethylacryloyl-CoA  (cytosol)
   Genes: AP028031_1_1643

28. (S)-3-Hydroxybutanoyl-CoA:NAD+ oxidoreductase, EC 1.1.1.35
   NAD + (S)-3-Hydroxybutyryl-CoA ⇌ H+ + NADH + Acetoacetyl-CoA  (cytosol)
   Genes: AP028031_1_1641

29. 3alpha,7alpha,24-trihydroxy-5beta-cholestanoyl-CoA:NAD+ oxidoreductase, EC 1.1.1.35
   NAD + 3alpha,7alpha,24-Trihydroxy-5beta-cholestanoyl-CoA ⇌ H+ + NADH + 3alpha,7alpha-Dihydroxy-5beta-24-oxocholestanoyl-CoA  (cytosol)
   Genes: AP028031_1_1641

30. acetyl-CoA C-acyltransferase, putative / 3-ketoacyl-CoA thiolase, putative, EC 2.3.1.16, 2.3.1.9
   CoA + 3alpha,7alpha-Dihydroxy-5beta-24-oxocholestanoyl-CoA → Propionyl-CoA + Chenodeoxyglycocholoyl-CoA  (cytosol)
   Genes: AP028031_1_1643

31. 3alpha,7alpha,12alpha,24-tetrahydroxy-5beta-cholestanoyl-CoA:NAD+ oxidoreductase, EC 1.1.1.35
   NAD + 3alpha,7alpha,12alpha,24-Tetrahydroxy-5beta-cholestanoyl-CoA ⇌ H+ + NADH + 3alpha,7alpha,12alpha-Trihydroxy-5beta-24-oxocholestanoyl-CoA  (cytosol)
   Genes: AP028031_1_1641

32. 3alpha,7alpha,12alpha,24-tetrahydroxy-5beta-cholestanoyl-CoA:NAD+ oxidoreductase, EC 1.1.1.35
   NAD + (24R,25R)-3alpha,7alpha,12alpha,24-Tetrahydroxy-5beta-cholestan-26- oyl-CoA ⇌ H+ + NADH + 3alpha,7alpha,12alpha-Trihydroxy-5beta-24-oxocholestanoyl-CoA  (cytosol)
   Genes: AP028031_1_1641

33. (3S)-3-Hydroxyacyl-CoA:NAD+ oxidoreductase, EC 1.1.1.35
   NAD + (Hydroxymethylphenyl)succinyl-CoA ⇌ H+ + NADH + Benzoylsuccinyl-CoA  (cytosol)
   Genes: AP028031_1_1641

34. (S)-3-hydroxyacyl-CoA:NAD+ oxidoreductase, EC 1.1.1.35
   H+ + NADH + 3-Oxoadipyl-CoA → NAD + (3S)-3-Hydroxyadipyl-CoA  (cytosol)
   Genes: AP028031_1_1641

35. 3-hydroxy-5-methylhex-4-enoyl-CoA:NAD+ oxidoreductase, EC 1.1.1.35
   NAD + 3-Hydroxy-5-methylhex-4-enoyl-CoA ⇌ H+ + NADH + 5-Methyl-3-oxo-4-hexenoyl-CoA  (cytosol)
   Genes: AP028031_1_1641

36. 3-hydroxyacyl-CoA dehydrogenase (3-oxooctadecanoyl-CoA), EC 1.1.1.35
   NAD + (S)-3-Hydroxyoctadecanoyl-CoA → H+ + NADH + 3-Oxostearoyl-CoA  (cytosol)
   Genes: AP028031_1_1641

37. 3-ketoacyl-CoA thiolase, EC 2.3.1.16, 2.3.1.9
   CoA + 3-Oxostearoyl-CoA → H+ + Acetyl-CoA + Palmitoyl-CoA  (cytosol)
   Genes: AP028031_1_1643

38. 3-Hydroxy-2-methylpropanoate:NAD+ oxidoreductase, EC 1.1.1.35
   NAD + (2R)-3-hydroxy-2-methylpropanoate ⇌ H+ + NADH + (2S)-2-methyl-3-oxopropanoate  (cytosol)
   Genes: AP028031_1_1641

Genes: AP028031_1_1643, AP028031_1_1641